One subsystem of ModelinRefCondition_pgp160_c (bgoli/cbmpy-dev), a genome-scale metabolic model of an organism or community that the file does not name: 4 reactions.
The model file names no subsystems; reactions are grouped by the subsystem or pathway that their identifiers have in BiGG, VMH, KEGG or MetaCyc, so a group may be only a fragment of its pathway.

1. cob(II)yrinic acid a,c-diamide reductase
   NADH + 2 Cob(II)yrinate a,c diamide → H+ + NAD+ + 2 Cob(I)yrinate a,c diamide  (cytosol)

2. phosphopantothenate-cysteine ligase, EC 6.3.2.5
   CTP + L-Cysteine + D-4'-Phosphopantothenate → H+ + Phosphate + CDP + N-((R)-4-Phosphopantothenoyl)-L-cysteine  (cytosol)

3. adenosylcobinamide-phosphate synthase, EC 6.3.1.10
   ATP + Adenosyl cobyrinate hexaamide, Adenosylcobyric acid + D-1-Aminopropan-2-ol O-phosphate → ADP + H+ + Adenosyl cobinamide phosphate + Phosphate  (cytosol)

4. adenosylcobinamide-phosphate synthase, EC 6.3.1.10
   ATP + Adenosyl cobyrinate hexaamide, Adenosylcobyric acid + 1-Aminopropan-2-ol → ADP + H+ + Phosphate + Adenosyl cobinamide  (cytosol)

Subsystem: Vitamins and Cofactor Biosynthesis